One subsystem of SRR9206140.asm1 (Gibbons-Lab/2021_microbiome_course_data), a genome-scale metabolic model of an organism or community that the file does not name: 7 reactions and 2 genes.
The model file names no subsystems; reactions are grouped by the subsystem or pathway that their identifiers have in BiGG, VMH, KEGG or MetaCyc, so a group may be only a fragment of its pathway.

reaction | equation | compartment | EC | gene rule | PMID
Hydroxymethylglutaryl CoA reductase | CoA + R Mevalonate + 2 NADP+ <=> 2 H+ + Hydroxymethylglutaryl CoA + 2 NADPH | cytosol | 1.1.1.34 | - | -
Mevalonate kinase  atp | ATP + R Mevalonate => R 5 Phosphomevalonate + ADP + H+ | cytosol | 2.7.1.36 | k141_0_27 | -
Phosphomevalonate kinase | R 5 Phosphomevalonate + ATP => R 5 Diphosphomevalonate + ADP | cytosol | 2.7.4.2 | - | -
Diphosphomevalonate decarboxylase | R 5 Diphosphomevalonate + ATP => ADP + CO2 + Isopentenyl diphosphate + Phosphate | cytosol | 4.1.1.33 | - | -
Mevalonate kinase  ctp | CTP + R Mevalonate => R 5 Phosphomevalonate + CDP + H+ | cytosol | 2.7.1.36 | k141_0_54 | -
Mevalonate kinase  gtp | GTP + R Mevalonate => R 5 Phosphomevalonate + GDP + H+ | cytosol | 2.7.1.36 | k141_0_54 | -
Mevalonate kinase  utp | R Mevalonate + UTP => R 5 Phosphomevalonate + H+ + UDP | cytosol | 2.7.1.36 | k141_0_54 | -

Genes: k141_0_27, k141_0_54

Subsystem: Sterol Biosynthesis